A KEGG organism pathway
Organism: Aeromonas hydrophila subsp. hydrophila AL09-71 (Prokaryotes > Bacteria > other Gammaproteobacteria > Aeromonas)
Projected from a reference pathway through KEGG orthologs, so not all of it need apply to this organism.

Genes
- V428_00460: 16S ribosomal RNA [K01977]
- V428_00825: 16S ribosomal RNA [K01977]
- V428_01085: 16S ribosomal RNA [K01977]
- V428_01770: 16S ribosomal RNA [K01977]
- V428_04025: 16S ribosomal RNA [K01977]
- V428_04610: 16S ribosomal RNA [K01977]
- V428_19360: 16S ribosomal RNA [K01977]
- V428_21750: 16S ribosomal RNA [K01977]
- V428_22125: 16S ribosomal RNA [K01977]
- V428_23100: 16S ribosomal RNA [K01977]
- V428_00470: 23S ribosomal RNA [K01980]
- V428_00835: 23S ribosomal RNA [K01980]
- V428_01100: 23S ribosomal RNA [K01980]
- V428_01780: 23S ribosomal RNA [K01980]
- V428_04035: 23S ribosomal RNA [K01980]
- V428_04620: 23S ribosomal RNA [K01980]
- V428_19350: 23S ribosomal RNA [K01980]
- V428_21735: 23S ribosomal RNA [K01980]
- V428_22110: 23S ribosomal RNA [K01980]
- V428_23090: 23S ribosomal RNA [K01980]
- V428_00475: 5S ribosomal RNA [K01985]
- V428_00840: 5S ribosomal RNA [K01985]
- V428_01105: 5S ribosomal RNA [K01985]
- V428_01115: 5S ribosomal RNA [K01985]
- V428_01785: 5S ribosomal RNA [K01985]
- V428_04040: 5S ribosomal RNA [K01985]
- V428_04625: 5S ribosomal RNA [K01985]
- V428_19345: 5S ribosomal RNA [K01985]
- V428_21730: 5S ribosomal RNA [K01985]
- V428_22105: 5S ribosomal RNA [K01985]
- V428_23085: 5S ribosomal RNA [K01985]
- rpsA (V428_10205): 30S ribosomal protein S1 [K02945]
- V428_06470: 30S ribosomal protein S2 [K02967]
- V428_01665: 30S ribosomal protein S3 [K02982]
- V428_01750: 30S ribosomal protein S4 [K02986]
- V428_01720: 30S ribosomal protein S5 [K02988]
- rpsF (V428_03795): 30S ribosomal protein S6 [K02990]
- V428_22145: 30S ribosomal protein S7 [K02992]
- V428_01705: 30S ribosomal protein S8 [K02994]
- V428_21550: 30S ribosomal protein S9 [K02996]
- rpsJ (V428_01630): 30S ribosomal protein S10 [K02946]
- V428_01745: 30S ribosomal protein S11 [K02948]
- V428_22150: 30S ribosomal protein S12 [K02950]
- V428_01740: 30S ribosomal protein S13 [K02952]
- rpsN (V428_01700): 30S ribosomal protein S14 [K02954]
- V428_18305: 30S ribosomal protein S15 [K02956]
- rpsP (V428_03570): 30S ribosomal protein S16 [K02959]
- V428_01680: 30S ribosomal protein S17 [K02961]
- rpsR (V428_03800): 30S ribosomal protein S18 [K02963]
- V428_01655: 30S ribosomal protein S19 [K02965]
- V428_03640: 30S ribosomal protein S20 [K02968]
- rpsU (V428_04425): 30S ribosomal protein S21 [K02970]
- V428_22205: 50S ribosomal protein L1 [K02863]
- V428_01650: 50S ribosomal protein L2 [K02886]
- V428_01635: 50S ribosomal protein L3 [K02906]
- rplD (V428_01640): 50S ribosomal protein L4 [K02926]
- V428_01695: 50S ribosomal protein L5 [K02931]
- V428_01710: 50S ribosomal protein L6 [K02933]
- rplI (V428_03805): 50S ribosomal protein L9 [K02939]
- rplJ (V428_22200): 50S ribosomal protein L10 [K02864]
- V428_22210: 50S ribosomal protein L11 [K02867]
- rplL (V428_22195): 50S ribosomal protein L7/L12 [K02935]
- V428_21555: 50S ribosomal protein L13 [K02871]
- V428_01685: 50S ribosomal protein L14 [K02874]
- V428_01730: 50S ribosomal protein L15 [K02876]
- V428_01670: 50S ribosomal protein L16 [K02878]
- rplQ (V428_01760): 50S ribosomal protein L17 [K02879]
- V428_01715: 50S ribosomal protein L18 [K02881]
- V428_03585: 50S ribosomal protein L19 [K02884]
- rplT (V428_11665): 50S ribosomal protein L20 [K02887]
- rplU (V428_04925): 50S ribosomal protein L21 [K02888]
- V428_01660: 50S ribosomal protein L22 [K02890]
- rplW (V428_01645): 50S ribosomal protein L23 [K02892]
- rplX (V428_01690): 50S ribosomal protein L24 [K02895]
- rpmA (V428_04930): 50S ribosomal protein L27 [K02899]
- rpmB (V428_00905): 50S ribosomal protein L28 [K02902]
- V428_01675: 50S ribosomal protein L29 [K02904]
- rpmD (V428_01725): 50S ribosomal protein L30 [K02907]
- V428_10625: 50S ribosomal protein L31 [K02909]
- rpmE (V428_22855): 50S ribosomal protein L31 [K02909]
- rpmF (V428_12050): 50S ribosomal protein L32 [K02911]
- V428_00910: 50S ribosomal protein L33 [K02913]
- rpmH (V428_23285): 50S ribosomal protein L34 [K02914]
- V428_11660: 50S ribosomal protein L35 [K02916]
- rpmJ (V428_10620): 50S ribosomal protein L36 [K02919]

This pathway is Ribosome - Aeromonas hydrophila subsp. hydrophila AL09-71.
KEGG pathway ahr03010
Class: Genetic Information Processing > Translation
